AGORA2 Escherichia coli P0301867 4: Transport, periplasmatic (part 3 of 6)
Organism: Escherichia coli P0301867 4
1142 reactions.

- crotonobetaine [extracellular space] <=> crotonobetaine [periplasm]. crotonobetaine diffusion extracellular to periplasm, no gene assigned.
- crotonobetaine [cytosol] => crotonobetaine [periplasm]. Crotonobetaine transport, periplasmatic, no gene assigned.
- Cu2+ [extracellular space] <=> Cu2+ [periplasm]. Cu2+ diffusion extracellular to periplasm, no gene assigned.
- ATP [cytosol] + Cu2+ [periplasm] + Water [cytosol] => ADP [cytosol] + Cu2+ [cytosol] + proton [cytosol] + hydrogenphosphate [cytosol]. Copper transport via ABC system, periplasmatic, no gene assigned.
- ATP [cytosol] + Cu2+ [cytosol] + Water [cytosol] => ADP [cytosol] + Cu2+ [periplasm] + proton [cytosol] + hydrogenphosphate [cytosol]. Copper export via ATPase, periplasmatic, no gene assigned.
- cerivastatin-M1-glucuronide [extracellular space] <=> cerivastatin-M1-glucuronide [periplasm]. cerivastatin-M1-glucuronide diffusion extracellular to periplasm, no gene assigned.
- cerivastatin-M1-glucuronide [periplasm] + proton [periplasm] => cerivastatin-M1-glucuronide [cytosol] + proton [cytosol]. Glucuronate transport in via proton symport cerivastatin-M1-glucuronide, periplasmatic, no gene assigned.
- cerivastatin-M23-glucuronide [extracellular space] <=> cerivastatin-M23-glucuronide [periplasm]. cerivastatin-M23-glucuronide diffusion extracellular to periplasm, no gene assigned.
- cerivastatin-M23-glucuronide [periplasm] + proton [periplasm] => cerivastatin-M23-glucuronide [cytosol] + proton [cytosol]. Glucuronate transport in via proton symport cerivastatin-M23-glucuronide, periplasmatic, no gene assigned.
- Cyanate [extracellular space] <=> Cyanate [periplasm]. Cyanate diffusion extracellular to periplasm, no gene assigned.
- Cyanate [periplasm] + proton [periplasm] => Cyanate [cytosol] + proton [cytosol]. Cyanate transport via proton symport, periplasmatic, no gene assigned.
- Cytidine [extracellular space] <=> Cytidine [periplasm]. Cytidine diffusion extracellular to periplasm, no gene assigned.
- Cytidine [periplasm] + proton [periplasm] => Cytidine [cytosol] + proton [cytosol]. cytidine transport in via proton symport, periplasmatic, no gene assigned.
- Cytidine [periplasm] + Sodium [periplasm] => Cytidine [cytosol] + Sodium [cytosol]. Cytidine Transport in via Sodium Symport, periplasmatic, no gene assigned.
- Clonazepam [extracellular space] <=> Clonazepam [periplasm]. Clonazepam diffusion extracellular to periplasm, no gene assigned.
- Deaminated Amiodarone Glucuronide (M14) [extracellular space] <=> Deaminated Amiodarone Glucuronide (M14) [periplasm]. Deaminated Amiodarone Glucuronide (M14) diffusion extracellular to periplasm, no gene assigned.
- Deaminated Amiodarone Glucuronide (M14) [periplasm] + proton [periplasm] => Deaminated Amiodarone Glucuronide (M14) [cytosol] + proton [cytosol]. Glucuronate transport in via proton symport Deaminated Amiodarone Glucuronide (M14), periplasmatic, no gene assigned.
- Deaminated Amiodarone (M5) [cytosol] => Deaminated Amiodarone (M5) [periplasm]. beta-glucuronidase reaction product export Deaminated Amiodarone (M5), periplasmatic, no gene assigned.
- Deaminated Amiodarone (M5) [extracellular space] <=> Deaminated Amiodarone (M5) [periplasm]. Deaminated Amiodarone (M5) diffusion extracellular to periplasm, no gene assigned.
- 2-deoxyadenosine [extracellular space] <=> 2-deoxyadenosine [periplasm]. 2-deoxyadenosine diffusion extracellular to periplasm, no gene assigned.
- 2-deoxyadenosine [periplasm] + proton [periplasm] <=> 2-deoxyadenosine [cytosol] + proton [cytosol]. deoxyadenosine transport in via proton symport reversible, periplasmatic, no gene assigned.
- Diclofenac Acyl Glucuronide [extracellular space] <=> Diclofenac Acyl Glucuronide [periplasm]. Diclofenac Acyl Glucuronide diffusion extracellular to periplasm, no gene assigned.
- Diclofenac Acyl Glucuronide [periplasm] + proton [periplasm] => Diclofenac Acyl Glucuronide [cytosol] + proton [cytosol]. Glucuronate transport in via proton symport Diclofenac Acyl Glucuronide, periplasmatic, no gene assigned.
- Diclofenac [cytosol] => Diclofenac [periplasm]. beta-glucuronidase reaction product export Diclofenac, periplasmatic, no gene assigned.
- Diclofenac [extracellular space] <=> Diclofenac [periplasm]. Diclofenac diffusion extracellular to periplasm, no gene assigned.
- Deoxycytidine [extracellular space] <=> Deoxycytidine [periplasm]. Deoxycytidine diffusion extracellular to periplasm, no gene assigned.
- Deoxycytidine [periplasm] + proton [periplasm] <=> Deoxycytidine [cytosol] + proton [cytosol]. deoxycytidine transport in via proton symport reversible, periplasmatic, no gene assigned.
- Di-N-Desethylamiodarone Glucuronide Conjugate (DDEA_Glc) [extracellular space] <=> Di-N-Desethylamiodarone Glucuronide Conjugate (DDEA_Glc) [periplasm]. Di-N-Desethylamiodarone Glucuronide Conjugate (DDEA_Glc)  diffusion extracellular to periplasm, no gene assigned.
- Di-N-Desethylamiodarone Glucuronide Conjugate (DDEA_Glc) [periplasm] + proton [periplasm] => Di-N-Desethylamiodarone Glucuronide Conjugate (DDEA_Glc) [cytosol] + proton [cytosol]. Glucuronate transport in via proton symport Di-N-Desethylamiodarone Glucuronide Conjugate (DDEA_Glc), periplasmatic, no gene assigned.
- Di-N-Desethylamiodarone (DDEA) [cytosol] => Di-N-Desethylamiodarone (DDEA) [periplasm]. beta-glucuronidase reaction product export Di-N-Desethylamiodarone (DDEA), periplasmatic, no gene assigned.
- Di-N-Desethylamiodarone (DDEA) [extracellular space] <=> Di-N-Desethylamiodarone (DDEA) [periplasm]. Di-N-Desethylamiodarone (DDEA)  diffusion extracellular to periplasm, no gene assigned.
- Desmethylastemozole Glucuronide [extracellular space] <=> Desmethylastemozole Glucuronide [periplasm]. Desmethylastemozole Glucuronide diffusion extracellular to periplasm, no gene assigned.
- Desmethylastemozole Glucuronide [periplasm] + proton [periplasm] => Desmethylastemozole Glucuronide [cytosol] + proton [cytosol]. Glucuronate transport in via proton symport Desmethylastemozole Glucuronide, periplasmatic, no gene assigned.
- Desmethylastemizole [cytosol] => Desmethylastemizole [periplasm]. beta-glucuronidase reaction product export Desmethylastemizole, periplasmatic, no gene assigned.
- Desmethylastemizole [extracellular space] <=> Desmethylastemizole [periplasm]. Desmethylastemizole diffusion extracellular to periplasm, no gene assigned.
- Gemcitabine [extracellular space] <=> Gemcitabine [periplasm]. Gemcitabine diffusion extracellular to periplasm, no gene assigned.
- Gemcitabine + Water + proton => 2,2-Difluorodeoxyuridine + Ammonium in the periplasm. Cytidine Deaminase (Gemcitabine), periplasmatic, no gene assigned.
- 2,2-Difluorodeoxyuridine [extracellular space] <=> 2,2-Difluorodeoxyuridine [periplasm]. 2,2-Difluorodeoxyuridine diffusion extracellular to periplasm, no gene assigned.
- Deoxyguanosine [extracellular space] <=> Deoxyguanosine [periplasm]. Deoxyguanosine diffusion extracellular to periplasm, no gene assigned.
- Deoxyguanosine [periplasm] + proton [periplasm] => Deoxyguanosine [cytosol] + proton [cytosol]. deoxyguanosine transport in via proton symport, periplasmatic, no gene assigned.
- 5,6-Dihydro-5-fluorouracil [extracellular space] <=> 5,6-Dihydro-5-fluorouracil [periplasm]. 5,6-Dihydro-5-fluorouracil diffusion extracellular to periplasm, no gene assigned.
- 5,6-Dihydro-5-fluorouracil [periplasm] <=> 5,6-Dihydro-5-fluorouracil [cytosol]. 5,6-Dihydro 5-Fluoro Uracil Transport via Faciliated Diffusion, periplasmatic, no gene assigned.
- 3-(2,3-Dihydroxyphenyl)propanoate [extracellular space] <=> 3-(2,3-Dihydroxyphenyl)propanoate [periplasm]. 3-(2,3-Dihydroxyphenyl)propanoate diffusion extracellular to periplasm, no gene assigned.
- 3-(2,3-Dihydroxyphenyl)propanoate [periplasm] + proton [periplasm] <=> 3-(2,3-Dihydroxyphenyl)propanoate [cytosol] + proton [cytosol]. 3-(2,3-Dihydroxyphenyl)propanoate transport in via proton symport reversible, periplasmatic, no gene assigned.
- Digoxin 16-Glucuronide [extracellular space] <=> Digoxin 16-Glucuronide [periplasm]. Digoxin 16-Glucuronide diffusion extracellular to periplasm, no gene assigned.
- Digoxin 16-Glucuronide [periplasm] + proton [periplasm] => Digoxin 16-Glucuronide [cytosol] + proton [cytosol]. Glucuronate transport in via proton symport Digoxin 16-Glucuronide, periplasmatic, no gene assigned.
- Digoxin [cytosol] => Digoxin [periplasm]. beta-glucuronidase reaction product export Digoxin, periplasmatic, no gene assigned.
- Digoxin [extracellular space] <=> Digoxin [periplasm]. Digoxin diffusion extracellular to periplasm, no gene assigned.
- Deoxyinosine [extracellular space] <=> Deoxyinosine [periplasm]. Deoxyinosine diffusion extracellular to periplasm, no gene assigned.
- Deoxyinosine [periplasm] + proton [periplasm] => Deoxyinosine [cytosol] + proton [cytosol]. deoxyinosine transport in via proton symport, periplasmatic, no gene assigned.
- Deleobuvir Glucuronide [extracellular space] <=> Deleobuvir Glucuronide [periplasm]. Deleobuvir Glucuronide diffusion extracellular to periplasm, no gene assigned.
- Deleobuvir Glucuronide [periplasm] + proton [periplasm] => Deleobuvir Glucuronide [cytosol] + proton [cytosol]. Glucuronate transport in via proton symport Deleobuvir Glucuronide, periplasmatic, no gene assigned.
- Deleobuvir [cytosol] => Deleobuvir [periplasm]. beta-glucuronidase reaction product export Deleobuvir, periplasmatic, no gene assigned.
- Deleobuvir [extracellular space] <=> Deleobuvir [periplasm]. Deleobuvir diffusion extracellular to periplasm, no gene assigned.
- Dimethylamine [extracellular space] <=> Dimethylamine [periplasm]. Dimethylamine diffusion extracellular to periplasm, no gene assigned.
- Dimethylamine [periplasm] + proton [periplasm] <=> Dimethylamine [cytosol] + proton [cytosol]. Dimethylamine transport via proton symport, reversible, periplasmatic, no gene assigned.
- Dimethyl sulfoxide [extracellular space] <=> Dimethyl sulfoxide [periplasm]. Dimethyl sulfoxide diffusion extracellular to periplasm, no gene assigned.
- Dimethyl sulfide [extracellular space] <=> Dimethyl sulfide [periplasm]. Dimethyl sulfide diffusion extracellular to periplasm, no gene assigned.
- 5-O-Desmethyl Donepezil [cytosol] => 5-O-Desmethyl Donepezil [periplasm]. beta-glucuronidase reaction product export 5-O-Desmethyl Donepezil, periplasmatic, no gene assigned.
- 5-O-Desmethyl Donepezil [extracellular space] <=> 5-O-Desmethyl Donepezil [periplasm]. 5-O-Desmethyl Donepezil diffusion extracellular to periplasm, no gene assigned.
- 6-O-Desmethyldonepezil [cytosol] => 6-O-Desmethyldonepezil [periplasm]. beta-glucuronidase reaction product export 6-O-Desmethyldonepezil, periplasmatic, no gene assigned.
- 6-O-Desmethyldonepezil [extracellular space] <=> 6-O-Desmethyldonepezil [periplasm]. 6-O-Desmethyldonepezil diffusion extracellular to periplasm, no gene assigned.
- Donepezil Metabolite M11 [extracellular space] <=> Donepezil Metabolite M11 [periplasm]. Donepezil Metabolite M11 diffusion extracellular to periplasm, no gene assigned.
- Donepezil Metabolite M11 [periplasm] + proton [periplasm] => Donepezil Metabolite M11 [cytosol] + proton [cytosol]. Glucuronate transport in via proton symport Donepezil Metabolite M11, periplasmatic, no gene assigned.
- Donepezil Metabolite M12 [extracellular space] <=> Donepezil Metabolite M12 [periplasm]. Donepezil Metabolite M12 diffusion extracellular to periplasm, no gene assigned.
- Donepezil Metabolite M12 [periplasm] + proton [periplasm] => Donepezil Metabolite M12 [cytosol] + proton [cytosol]. Glucuronate transport in via proton symport Donepezil Metabolite M12, periplasmatic, no gene assigned.
- Donepezil Metabolite M13 [extracellular space] <=> Donepezil Metabolite M13 [periplasm]. Donepezil Metabolite M13 diffusion extracellular to periplasm, no gene assigned.
- Donepezil Metabolite M13 [periplasm] + proton [periplasm] => Donepezil Metabolite M13 [cytosol] + proton [cytosol]. Glucuronate transport in via proton symport Donepezil Metabolite M13, periplasmatic, no gene assigned.
- Donepezil Metabolite M14 [extracellular space] <=> Donepezil Metabolite M14 [periplasm]. Donepezil Metabolite M14 diffusion extracellular to periplasm, no gene assigned.
- Donepezil Metabolite M14 [periplasm] + proton [periplasm] => Donepezil Metabolite M14 [cytosol] + proton [cytosol]. Glucuronate transport in via proton symport Donepezil Metabolite M14, periplasmatic, no gene assigned.
- Donepezil Metabolite M9 [cytosol] => Donepezil Metabolite M9 [periplasm]. beta-glucuronidase reaction product export Donepezil Metabolite M9, periplasmatic, no gene assigned.
- Donepezil Metabolite M9 [extracellular space] <=> Donepezil Metabolite M9 [periplasm]. Donepezil Metabolite M9 diffusion extracellular to periplasm, no gene assigned.
- Etravarine Dihydroxylated Glucuronide [extracellular space] <=> Etravarine Dihydroxylated Glucuronide [periplasm]. Etravarine Dihydroxylated Glucuronide diffusion extracellular to periplasm, no gene assigned.
- Etravarine Dihydroxylated Glucuronide [periplasm] + proton [periplasm] => Etravarine Dihydroxylated Glucuronide [cytosol] + proton [cytosol]. Glucuronate transport in via proton symport Etravarine Dihydroxylated Glucuronide, periplasmatic, no gene assigned.
- Etravarine Dihydroxylated (M4, M5, M6) [cytosol] => Etravarine Dihydroxylated (M4, M5, M6) [periplasm]. beta-glucuronidase reaction product export Etravarine Dihydroxylated (M4  M5  M6), periplasmatic, no gene assigned.
- Etravarine Dihydroxylated (M4, M5, M6) [extracellular space] <=> Etravarine Dihydroxylated (M4, M5, M6) [periplasm]. Etravarine Dihydroxylated (M4, M5, M6) diffusion extracellular to periplasm, no gene assigned.
- Dihydroxyvoriconazole Glucuronide [extracellular space] <=> Dihydroxyvoriconazole Glucuronide [periplasm]. Dihydroxyvoriconazole Glucuronide diffusion extracellular to periplasm, no gene assigned.
- Dihydroxyvoriconazole Glucuronide [periplasm] + proton [periplasm] => Dihydroxyvoriconazole Glucuronide [cytosol] + proton [cytosol]. Glucuronate transport in via proton symport Dihydroxyvoriconazole Glucuronide, periplasmatic, no gene assigned.
- Dihydroxyvoriconazole [cytosol] => Dihydroxyvoriconazole [periplasm]. beta-glucuronidase reaction product export Dihydroxyvoriconazole, periplasmatic, no gene assigned.
- Dihydroxyvoriconazole [extracellular space] <=> Dihydroxyvoriconazole [periplasm]. Dihydroxyvoriconazole diffusion extracellular to periplasm, no gene assigned.
- 2-deoxy-D-ribose [extracellular space] <=> 2-deoxy-D-ribose [periplasm]. 2-deoxy-D-ribose diffusion extracellular to periplasm, no gene assigned.
- ATP [cytosol] + 2-deoxy-D-ribose [periplasm] + Water [cytosol] => ADP [cytosol] + 2-deoxy-D-ribose [cytosol] + proton [cytosol] + hydrogenphosphate [cytosol]. Deoxyribose transport via ABC system, periplasmatic, no gene assigned.
- Deoxyuridine [extracellular space] <=> Deoxyuridine [periplasm]. Deoxyuridine diffusion extracellular to periplasm, no gene assigned.
- Deoxyuridine [periplasm] + proton [periplasm] => Deoxyuridine [cytosol] + proton [cytosol]. deoxyuridine transport in via proton symport, periplasmatic, no gene assigned.
- Dextrorphan O-Glucuronide [extracellular space] <=> Dextrorphan O-Glucuronide [periplasm]. Dextrorphan O-Glucuronide diffusion extracellular to periplasm, no gene assigned.
- Dextrorphan O-Glucuronide [periplasm] + proton [periplasm] => Dextrorphan O-Glucuronide [cytosol] + proton [cytosol]. Glucuronate transport in via proton symport Dextrorphan O-Glucuronide, periplasmatic, no gene assigned.
- Dextrorphan [cytosol] => Dextrorphan [periplasm]. beta-glucuronidase reaction product export Dextrorphan, periplasmatic, no gene assigned.
- Dextrorphan [extracellular space] <=> Dextrorphan [periplasm]. Dextrorphan diffusion extracellular to periplasm, no gene assigned.
- Efavirenz Glucuronide [extracellular space] <=> Efavirenz Glucuronide [periplasm]. Efavirenz Glucuronide diffusion extracellular to periplasm, no gene assigned.
- Efavirenz Glucuronide [periplasm] + proton [periplasm] => Efavirenz Glucuronide [cytosol] + proton [cytosol]. Glucuronate transport in via proton symport Efavirenz Glucuronide, periplasmatic, no gene assigned.
- Efavirenz [cytosol] => Efavirenz [periplasm]. beta-glucuronidase reaction product export Efavirenz, periplasmatic, no gene assigned.
- Efavirenz [extracellular space] <=> Efavirenz [periplasm]. Efavirenz diffusion extracellular to periplasm, no gene assigned.
- Eltrombopag Glucuronide (M2) [extracellular space] <=> Eltrombopag Glucuronide (M2) [periplasm]. Eltrombopag Glucuronide (M2) diffusion extracellular to periplasm, no gene assigned.
- Eltrombopag Glucuronide (M2) [periplasm] + proton [periplasm] => Eltrombopag Glucuronide (M2) [cytosol] + proton [cytosol]. Glucuronate transport in via proton symport Eltrombopag Glucuronide (M2), periplasmatic, no gene assigned.
- Eltrombopag M3 (Glucuronide Conjugate) [extracellular space] <=> Eltrombopag M3 (Glucuronide Conjugate) [periplasm]. Eltrombopag M3 (Glucuronide Conjugate) diffusion extracellular to periplasm, no gene assigned.
- Eltrombopag M3 (Glucuronide Conjugate) [periplasm] + proton [periplasm] => Eltrombopag M3 (Glucuronide Conjugate) [cytosol] + proton [cytosol]. Glucuronate transport in via proton symport Eltrombopag M3 (Glucuronide Conjugate), periplasmatic, no gene assigned.
- Eltrombopag M4 (Glucuronide Conjugate) [extracellular space] <=> Eltrombopag M4 (Glucuronide Conjugate) [periplasm]. Eltrombopag M4 (Glucuronide Conjugate) diffusion extracellular to periplasm, no gene assigned.
- Eltrombopag M4 (Glucuronide Conjugate) [periplasm] + proton [periplasm] => Eltrombopag M4 (Glucuronide Conjugate) [cytosol] + proton [cytosol]. Glucuronate transport in via proton symport Eltrombopag M4 (Glucuronide Conjugate), periplasmatic, no gene assigned.
- Eltrombopag [cytosol] => Eltrombopag [periplasm]. beta-glucuronidase reaction product export Eltrombopag, periplasmatic, no gene assigned.
- Eltrombopag [extracellular space] <=> Eltrombopag [periplasm]. Eltrombopag diffusion extracellular to periplasm, no gene assigned.
- 17beta-estradiol 3-glucosiduronic acid [extracellular space] <=> 17beta-estradiol 3-glucosiduronic acid [periplasm]. 17beta-estradiol 3-glucosiduronic acid diffusion extracellular to periplasm, no gene assigned.
- 17beta-estradiol 3-glucosiduronic acid [periplasm] + proton [periplasm] => 17beta-estradiol 3-glucosiduronic acid [cytosol] + proton [cytosol]. Glucuronate transport in via proton symport estradiol-17-glucuronide, periplasmatic, no gene assigned.
- Estradiol c [cytosol] => Estradiol c [periplasm]. beta-glucuronidase reaction product export estradiol, periplasmatic, no gene assigned.
- Estradiol c [extracellular space] <=> Estradiol c [periplasm]. estradiol diffusion extracellular to periplasm, no gene assigned.
- 16-Glucuronide-estriol [extracellular space] <=> 16-Glucuronide-estriol [periplasm]. 16-Glucuronide-estriol diffusion extracellular to periplasm, no gene assigned.
- 16-Glucuronide-estriol [periplasm] + proton [periplasm] => 16-Glucuronide-estriol [cytosol] + proton [cytosol]. Glucuronate transport in via proton symport estriol-16-glucuronide, periplasmatic, no gene assigned.
- Estriol c [cytosol] => Estriol c [periplasm]. beta-glucuronidase reaction product export estriol, periplasmatic, no gene assigned.
- Estriol c [extracellular space] <=> Estriol c [periplasm]. estriol diffusion extracellular to periplasm, no gene assigned.
- estrone 3-glucosiduronic acid [extracellular space] <=> estrone 3-glucosiduronic acid [periplasm]. estrone 3-glucosiduronic acid diffusion extracellular to periplasm, no gene assigned.
- estrone 3-glucosiduronic acid [periplasm] + proton [periplasm] => estrone 3-glucosiduronic acid [cytosol] + proton [cytosol]. Glucuronate transport in via proton symport Estrone-3-glucuronide, periplasmatic, no gene assigned.
- Estrone cytosol [extracellular space] <=> Estrone cytosol [periplasm]. estrone diffusion extracellular to periplasm, no gene assigned.
- Estrone cytosol [cytosol] => Estrone cytosol [periplasm]. beta-glucuronidase reaction product export estrone, periplasmatic, no gene assigned.
- Ethanolamine [extracellular space] <=> Ethanolamine [periplasm]. etha[c] diffusion extracellular to periplasm, no gene assigned.
- Ethanolamine [periplasm] + proton [periplasm] => Ethanolamine [cytosol] + proton [cytosol]. Ethanolamine transport in via proton symport, periplasmatic, no gene assigned.
- ethanesulfonate [extracellular space] <=> ethanesulfonate [periplasm]. ethanesulfonate diffusion extracellular to periplasm, no gene assigned.
- ATP [cytosol] + ethanesulfonate [periplasm] + Water [cytosol] => ADP [cytosol] + ethanesulfonate [cytosol] + proton [cytosol] + hydrogenphosphate [cytosol]. ethanesulfonate transport via ABC system, periplasmatic, no gene assigned.
- Ethanol [extracellular space] <=> Ethanol [periplasm]. ethanol diffusion extracellular to periplasm, no gene assigned.
- Ethanol [periplasm] + proton [periplasm] <=> Ethanol [cytosol] + proton [cytosol]. ethanol reversible transport via proton symport, periplasmatic, no gene assigned.
- Ezetimibe Glucuronide [extracellular space] <=> Ezetimibe Glucuronide [periplasm]. Ezetimibe Glucuronide diffusion extracellular to periplasm, no gene assigned.
- Ezetimibe Glucuronide [periplasm] + proton [periplasm] => Ezetimibe Glucuronide [cytosol] + proton [cytosol]. Glucuronate transport in via proton symport Ezetimibe Glucuronide, periplasmatic, no gene assigned.
- Ezetimibe [cytosol] => Ezetimibe [periplasm]. beta-glucuronidase reaction product export Ezetimibe, periplasmatic, no gene assigned.
- Ezetimibe [extracellular space] <=> Ezetimibe [periplasm]. Ezetimibe diffusion extracellular to periplasm, no gene assigned.
- formaldehyde [extracellular space] <=> formaldehyde [periplasm]. formaldehyde diffusion extracellular to periplasm, no gene assigned.
- formaldehyde [periplasm] <=> formaldehyde [cytosol]. Free Diffusion, periplasmatic, no gene assigned.
- 5-Fluorocytosine [extracellular space] <=> 5-Fluorocytosine [periplasm]. 5-Fluorocytosine diffusion extracellular to periplasm, no gene assigned.
- 5-Fluorocytosine [periplasm] <=> 5-Fluorocytosine [cytosol]. 5-fluorocytosine transport via Faciliated Diffusion, periplasmatic, no gene assigned.
- Fe2+ [extracellular space] <=> Fe2+ [periplasm]. Fe2+ diffusion extracellular to periplasm, no gene assigned.
- ATP [cytosol] + Fe2+ [periplasm] + Water [cytosol] => ADP [cytosol] + Fe2+ [cytosol] + proton [cytosol] + hydrogenphosphate [cytosol]. iron (II) transport via ABC system, periplasmatic, no gene assigned.
- Fe3+ [extracellular space] <=> Fe3+ [periplasm]. Fe3+ diffusion extracellular to periplasm, no gene assigned.
- ATP [cytosol] + Fe3+ [periplasm] + Water [cytosol] => ADP [cytosol] + Fe3+ [cytosol] + proton [cytosol] + hydrogenphosphate [cytosol]. iron (III) transport via ABC system, periplasmatic (EC 3.6.3.30), no gene assigned.
- Fe3+ [periplasm] => Fe3+ [cytosol]. iron III transport, periplasmatic, no gene assigned.
- Ferrichrome [extracellular space] <=> Ferrichrome [periplasm]. Ferrichrome diffusion extracellular to periplasm, no gene assigned.
- ATP [cytosol] + Ferrichrome [periplasm] + Water [cytosol] => ADP [cytosol] + Ferrichrome [cytosol] + proton [cytosol] + hydrogenphosphate [cytosol]. Ferrichrome transport via ABC module, periplasmatic (EC 3.6.3.34), no gene assigned.
- Folate [cytosol] => Folate [periplasm]. Folate secretion, periplasmatic, no gene assigned.
- Folate [extracellular space] <=> Folate [periplasm]. Folate diffusion extracellular to periplasm, no gene assigned.
- Formate [extracellular space] <=> Formate [periplasm]. Formate diffusion extracellular to periplasm, no gene assigned.
- Formate [periplasm] + proton [periplasm] <=> Formate [cytosol] + proton [cytosol]. formate transport in via proton symport, periplasmatic, no gene assigned.
- D-Fructuronate [extracellular space] <=> D-Fructuronate [periplasm]. D-Fructuronate diffusion extracellular to periplasm, no gene assigned.
- D-Fructuronate [periplasm] + proton [periplasm] <=> D-Fructuronate [cytosol] + proton [cytosol]. D-fructuronate transport via proton symport, reversible, periplasmatic, no gene assigned.
- D-Fructose [extracellular space] <=> D-Fructose [periplasm]. D-Fructose diffusion extracellular to periplasm, no gene assigned.
- D-Fructose [periplasm] + Phosphoenolpyruvate [cytosol] => D-Fructose 1-phosphate [cytosol] + Pyruvate [cytosol]. D-fructose transport via PEP:Pyr PTS, periplasmatic, no gene assigned.
- L-Fucose 1-phosphate [extracellular space] <=> L-Fucose 1-phosphate [periplasm]. L-Fucose 1-phosphate diffusion extracellular to periplasm, no gene assigned.
- L-Fucose 1-phosphate [periplasm] + 2 hydrogenphosphate [cytosol] <=> L-Fucose 1-phosphate [cytosol] + 2 hydrogenphosphate [periplasm]. Fucose 1-phosphate transport via phosphate antiport, periplasmatic, no gene assigned.
- Fumarate [extracellular space] <=> Fumarate [periplasm]. Fumarate diffusion extracellular to periplasm, no gene assigned.
- Fumarate [periplasm] + 2 proton [periplasm] => Fumarate [cytosol] + 2 proton [cytosol]. Fumarate transport via proton symport (2 H), periplasmatic, no gene assigned.
- Fumarate [cytosol] <=> Fumarate [periplasm]. Fumarate transport via diffusion, periplasmatic, no gene assigned.
- Fumarate [periplasm] + proton [periplasm] => Fumarate [cytosol] + proton [cytosol]. fumarate irreversible transport via symport, periplasmatic, no gene assigned.
- fluvstatin-glucuronide [extracellular space] <=> fluvstatin-glucuronide [periplasm]. fluvstatin-glucuronide diffusion extracellular to periplasm, no gene assigned.
- fluvstatin-glucuronide [periplasm] + proton [periplasm] => fluvstatin-glucuronide [cytosol] + proton [cytosol]. Glucuronate transport in via proton symport fluvstatin-glucuronide, periplasmatic, no gene assigned.
- des-isopropyl-dihydro-fluvastatin-tetranor-glucuronide [extracellular space] <=> des-isopropyl-dihydro-fluvastatin-tetranor-glucuronide [periplasm]. des-isopropyl-dihydro-fluvastatin-tetranor-glucuronide diffusion extracellular to periplasm, no gene assigned.
- des-isopropyl-dihydro-fluvastatin-tetranor-glucuronide [periplasm] + proton [periplasm] => des-isopropyl-dihydro-fluvastatin-tetranor-glucuronide [cytosol] + proton [cytosol]. Glucuronate transport in via proton symport des-isopropyl-dihydro-fluvastatin-tetranor-glucuronide, periplasmatic, no gene assigned.
- des-isopropyl-dihydro-fluvastatin-tetranor [cytosol] => des-isopropyl-dihydro-fluvastatin-tetranor [periplasm]. beta-glucuronidase reaction product export des-isopropyl-dihydro-fluvastatin-tetranor, periplasmatic, no gene assigned.
- des-isopropyl-dihydro-fluvastatin-tetranor [extracellular space] <=> des-isopropyl-dihydro-fluvastatin-tetranor [periplasm]. des-isopropyl-dihydro-fluvastatin-tetranor diffusion extracellular to periplasm, no gene assigned.
- fluvastatin [cytosol] => fluvastatin [periplasm]. beta-glucuronidase reaction product export fluvastatin, periplasmatic, no gene assigned.
- fluvastatin [extracellular space] <=> fluvastatin [periplasm]. fluvastatin diffusion extracellular to periplasm, no gene assigned.
- D-Glucose 6-phosphate [extracellular space] <=> D-Glucose 6-phosphate [periplasm]. D-Glucose 6-phosphate diffusion extracellular to periplasm, no gene assigned.
- D-Glucose 6-phosphate [periplasm] + 2 hydrogenphosphate [cytosol] => D-Glucose 6-phosphate [cytosol] + 2 hydrogenphosphate [periplasm]. Glucose-6-phosphate transport via phosphate antiport, periplasmatic, no gene assigned.
- D-Galactonate [extracellular space] <=> D-Galactonate [periplasm]. D-Galactonate diffusion extracellular to periplasm, no gene assigned.
- D-Galactonate [periplasm] + proton [periplasm] <=> D-Galactonate [cytosol] + proton [cytosol]. D-galactonate transport via proton symport, reversible, periplasmatic, no gene assigned.
- D-Galactarate [extracellular space] <=> D-Galactarate [periplasm]. D-Galactarate diffusion extracellular to periplasm, no gene assigned.
- D-Galactarate [periplasm] + proton [periplasm] <=> D-Galactarate [cytosol] + proton [cytosol]. galactarate transport in via proton symport, periplasmatic, no gene assigned.
- galactitol [extracellular space] <=> galactitol [periplasm]. galactitol diffusion extracellular to periplasm, no gene assigned.
- galactitol [periplasm] + Phosphoenolpyruvate [cytosol] => Galactitol 1-phosphate [cytosol] + Pyruvate [cytosol]. Galactitol transport via PEP:Pyr PTS, periplasmatic, no gene assigned.
- D-Galacturonate [cytosol] + proton [cytosol] <=> D-Galacturonate [periplasm] + proton [periplasm]. galacturonate transport in via proton symport, periplasmatic, no gene assigned.
- D-Galacturonate [extracellular space] <=> D-Galacturonate [periplasm]. D-Galacturonate diffusion extracellular to periplasm, no gene assigned.
- D-Galactose [extracellular space] <=> D-Galactose [periplasm]. D-Galactose diffusion extracellular to periplasm, no gene assigned.
- ATP [cytosol] + D-Galactose [periplasm] + Water [cytosol] => ADP [cytosol] + D-Galactose [cytosol] + proton [cytosol] + hydrogenphosphate [cytosol]. D-galactose transport via ABC system, periplasmatic (EC 3.6.3.17), no gene assigned.
- D-Galactose [periplasm] <=> D-Galactose [cytosol]. Galactose Transport (Uniport), periplasmatic, no gene assigned.
- D-Galactose [periplasm] + 2 proton [periplasm] => D-Galactose [cytosol] + 2 proton [cytosol]. D-Galactose Transport via Proton Symport, periplasmatic, no gene assigned.
- D-Glucosamine [extracellular space] <=> D-Glucosamine [periplasm]. D-Glucosamine diffusion extracellular to periplasm, no gene assigned.
- D-Glucosamine [periplasm] + Phosphoenolpyruvate [cytosol] => D-Glucosamine 6-phosphate [cytosol] + Pyruvate [cytosol]. D-glucosamine transport via PEP:Pyr PTS, periplasmatic, no gene assigned.
- gamma-butyrobetaine [cytosol] => gamma-butyrobetaine [periplasm]. gamma-butyrobetaine transport, periplasmatic, no gene assigned.
- glucuronide-conjugate of 3-methoxy-acetaminophen [extracellular space] <=> glucuronide-conjugate of 3-methoxy-acetaminophen [periplasm]. glucuronide-conjugate of 3-methoxy-acetaminophen diffusion extracellular to periplasm, no gene assigned.
- glucuronide-conjugate of 3-methoxy-acetaminophen [periplasm] + proton [periplasm] => glucuronide-conjugate of 3-methoxy-acetaminophen [cytosol] + proton [cytosol]. Glucuronate transport in via proton symport glucuronide-conjugate of 3-methoxy-acetaminophen, periplasmatic, no gene assigned.
- D-gluconate [extracellular space] <=> D-gluconate [periplasm]. D-gluconate diffusion extracellular to periplasm, no gene assigned.
- D-gluconate [periplasm] + proton [periplasm] <=> D-gluconate [cytosol] + proton [cytosol]. D-gluconate transport via proton symport, reversible, periplasmatic, no gene assigned.
- D-glucarate(2-) [extracellular space] <=> D-glucarate(2-) [periplasm]. D-glucarate(2-) diffusion extracellular to periplasm, no gene assigned.
- D-glucarate(2-) [periplasm] + proton [periplasm] <=> D-glucarate(2-) [cytosol] + proton [cytosol]. glucarate transport in via proton symport, periplasmatic, no gene assigned.
- D-glucuronate [extracellular space] <=> D-glucuronate [periplasm]. D-glucuronate diffusion extracellular to periplasm, no gene assigned.
- D-glucuronate [periplasm] + proton [periplasm] <=> D-glucuronate [cytosol] + proton [cytosol]. glucuronate transport in via proton symport, periplasmatic, no gene assigned.
- D-glucose [extracellular space] <=> D-glucose [periplasm]. D-glucose diffusion extracellular to periplasm, no gene assigned.
- ATP [cytosol] + D-glucose [periplasm] + Water [cytosol] => ADP [cytosol] + D-glucose [cytosol] + proton [cytosol] + hydrogenphosphate [cytosol]. D-glucose transport via ABC system, periplasmatic (EC 3.6.3.17), no gene assigned.
- D-glucose [periplasm] + Phosphoenolpyruvate [cytosol] => D-Glucose 6-phosphate [cytosol] + Pyruvate [cytosol]. D-glucose transport via PEP:Pyr PTS, periplasmatic, no gene assigned.
- D-glucose [periplasm] + proton [periplasm] => D-glucose [cytosol] + proton [cytosol]. D-glucose transport in via proton symport, periplasmatic, no gene assigned.
- L-glutamine [extracellular space] <=> L-glutamine [periplasm]. L-glutamine diffusion extracellular to periplasm, no gene assigned.
- ATP [cytosol] + L-glutamine [periplasm] + Water [cytosol] => ADP [cytosol] + L-glutamine [cytosol] + proton [cytosol] + hydrogenphosphate [cytosol]. L-glutamine transport via ABC system, periplasmatic (EC 3.6.3.21), no gene assigned.
- L-glutamine [periplasm] + proton [periplasm] <=> L-glutamine [cytosol] + proton [cytosol]. L-glutamine reversible transport via proton symport, periplasmatic, no gene assigned.
- Galantamine Glucuronide [extracellular space] <=> Galantamine Glucuronide [periplasm]. Galantamine Glucuronide diffusion extracellular to periplasm, no gene assigned.
- Galantamine Glucuronide [periplasm] + proton [periplasm] => Galantamine Glucuronide [cytosol] + proton [cytosol]. Glucuronate transport in via proton symport Galantamine Glucuronide, periplasmatic, no gene assigned.
- Galantamine [cytosol] => Galantamine [periplasm]. beta-glucuronidase reaction product export Galantamine, periplasmatic, no gene assigned.
- Galantamine [extracellular space] <=> Galantamine [periplasm]. Galantamine diffusion extracellular to periplasm, no gene assigned.
- L-glutamate [extracellular space] <=> L-glutamate [periplasm]. L-glutamate diffusion extracellular to periplasm, no gene assigned.
- ATP [cytosol] + L-glutamate [periplasm] + Water [cytosol] => ADP [cytosol] + L-glutamate [cytosol] + proton [cytosol] + hydrogenphosphate [cytosol]. L-glutamate transport via ABC system, periplasmatic (EC 3.6.3.21), no gene assigned.
- L-glutamate [periplasm] + proton [periplasm] => L-glutamate [cytosol] + proton [cytosol]. L-glutamate transport in via proton symport, periplasmatic, no gene assigned.
- L-glutamate [periplasm] + Sodium [periplasm] => L-glutamate [cytosol] + Sodium [cytosol]. Major Facilitator (Mfs) Tcdb:2.A.18.6.3, periplasmatic, no gene assigned.
- Glycyl-L-asparagine [extracellular space] <=> Glycyl-L-asparagine [periplasm]. Glycyl-L-asparagine diffusion extracellular to periplasm, no gene assigned.